model_updatedBiggDatabase (BioSystemsUM/bit-analysis): genome-scale metabolic model of an organism or community that the file does not name
File model_Sthermophilus_random2_restrictive.xml in the GitHub repository BioSystemsUM/bit-analysis.

The model has 965 reactions, 1128 metabolites and 262 genes. Metabolites by compartment: cytosol 737, outside 200, extracellular space 190, endoplasmic reticulum 1.
The model file names no subsystems; reactions are grouped by the subsystem or pathway that their identifiers have in BiGG, VMH, KEGG or MetaCyc, so a group may be only a fragment of its pathway.

Subsystems (reactions, genes):
- Reactions with no subsystem: 613, 231
- Transport: 203, 35
- Exchange and demand reactions: 149, 0